A KEGG organism pathway
Organism: Klebsiella variicola 342 (Prokaryotes > Bacteria > Enterobacteria > Klebsiella)
The steps and any description are KEGG's general ones. This genome's genes are matched to them by orthology.

[Reactions]
- 3-Oxo-OPC8-CoA => OPC6-CoA. OPC6-CoA + Acetyl-CoA <=> CoA + 3-Oxo-OPC8-CoA (R07891, EC 2.3.1.16). Catalysed by acetyl-CoA acyltransferase: fadA (KPK_5334), fadI (KPK_1415), KPK_1840.
- 3-Oxo-OPC6-CoA => OPC4-CoA. OPC4-CoA + Acetyl-CoA <=> CoA + 3-Oxo-OPC6-CoA (R07895, EC 2.3.1.16). Catalysed by acetyl-CoA acyltransferase: fadA, fadI, KPK_1840.
- 3-Oxo-OPC4-CoA => (+)-7-Isojasmonic acid CoA. (+)-7-Isojasmonic acid CoA + Acetyl-CoA <=> CoA + 3-Oxo-OPC4-CoA (R07899, EC 2.3.1.16). Catalysed by acetyl-CoA acyltransferase: fadA, fadI, KPK_1840.
- Phosphatidylcholine => (9Z,12Z,15Z)-Octadecatrienoic acid. Phosphatidylcholine + H2O <=> 1-Acyl-sn-glycero-3-phosphocholine + (9Z,12Z,15Z)-Octadecatrienoic acid (R07859, EC 3.1.1.4). Catalysed by phospholipase A1/A2: pldA (KPK_5362).
- Phosphatidylcholine => (9Z,12Z,15Z)-Octadecatrienoic acid. Phosphatidylcholine + H2O <=> 2-Acyl-sn-glycero-3-phosphocholine + (9Z,12Z,15Z)-Octadecatrienoic acid (R07860, EC 3.1.1.32). Catalysed by phospholipase A1/A2: pldA.

This pathway is alpha-Linolenic acid metabolism - Klebsiella variicola 342.
KEGG pathway kpe00592
Class: Metabolism > Lipid metabolism
